Metabolic pathways - Kosakonia sp. MUSA4 (part 6 of 10)
KEGG pathway kou01100
Organism: Kosakonia sp. MUSA4 (Prokaryotes > Bacteria > Enterobacteria > Kosakonia)
The steps and any description are KEGG's general ones. This genome's genes are matched to them by orthology.

[Further reactions]
  (R)-2-Hydroxyglutarate <=> 2-Oxoglutarate (R13036, EC 1.1.-.-). Catalysed by (R)-2-hydroxyglutarate dehydrogenase: C0557_10390.
  2-Phosphoglycolate <=> Glycolate. 2-Phosphoglycolate + H2O <=> Glycolate + Orthophosphate (R01334, EC 3.1.3.18). Catalysed by phosphoglycolate phosphatase: C0557_24330.
  Hydroxypyruvate <=> D-Glycerate. D-Glycerate + NADP+ <=> Hydroxypyruvate + NADPH + H+ (R01392, EC 1.1.1.79, 1.1.1.81). Catalysed by glyoxylate/hydroxypyruvate/2-ketogluconate reductase: C0557_25335; glyoxylate/hydroxypyruvate reductase: C0557_08960, C0557_13725.
  Uridine <=> alpha-D-Ribose 1-phosphate. Uridine + Orthophosphate <=> Uracil + alpha-D-Ribose 1-phosphate (R01876, EC 2.4.2.2). Catalysed by purine/pyrimidine-nucleoside phosphorylase: C0557_04845.
  D-Ribulose 1-phosphate <=> Glycerone phosphate. D-Ribulose 1-phosphate <=> Glycerone phosphate + Glycolaldehyde (R12696, EC 4.1.2.17). Catalysed by L-fuculose-phosphate aldolase: C0557_21965.
  D-Xylulose <=> D-Xylulose 5-phosphate. ATP + D-Xylulose <=> ADP + D-Xylulose 5-phosphate (R01639, EC 2.7.1.17). Catalysed by xylulokinase: C0557_25420.
  (GlcNAc)4 (Man)3 (Asn)1 <=> (GlcNAc)5 (Man)3 (Asn)1. UDP-N-acetyl-D-glucosamine + G00015 <=> UDP + G00019 (R05986, EC 2.4.1.144). Catalysed by beta-1,4-mannosyl-glycoprotein beta-1,4-N-acetylglucosaminyltransferase: C0557_26875.
  5-Carboxy-2-pentenoyl-CoA <=> (3S)-3-Hydroxyadipyl-CoA. 5-Carboxy-2-pentenoyl-CoA + H2O <=> (3S)-3-Hydroxyadipyl-CoA (R06942, EC 4.2.1.17). Catalysed by 3-hydroxyacyl-CoA dehydrogenase / enoyl-CoA hydratase / 3-hydroxybutyryl-CoA epimerase: fadJ; 3-hydroxyacyl-CoA dehydrogenase / enoyl-CoA hydratase / 3-hydroxybutyryl-CoA epimerase / enoyl-CoA isomerase: fadB.
  (3S)-3-Hydroxyadipyl-CoA <=> 3-Oxoadipyl-CoA. (3S)-3-Hydroxyadipyl-CoA + NAD+ <=> 3-Oxoadipyl-CoA + NADH + H+ (R06941, EC 1.1.1.157, 1.1.1.35). Catalysed by 3-hydroxybutyryl-CoA dehydrogenase: C0557_22785; 3-hydroxyacyl-CoA dehydrogenase / enoyl-CoA hydratase / 3-hydroxybutyryl-CoA epimerase: fadJ; 3-hydroxyacyl-CoA dehydrogenase / enoyl-CoA hydratase / 3-hydroxybutyryl-CoA epimerase / enoyl-CoA isomerase: fadB.
  3-Oxoadipyl-CoA <=> Succinyl-CoA. Succinyl-CoA + Acetyl-CoA <=> CoA + 3-Oxoadipyl-CoA (R00829, EC 2.3.1.16). Catalysed by acetyl-CoA acyltransferase: fadA.
  Coproporphyrin III <=> Fe-coproporphyrin III. Fe-coproporphyrin III + 2 H+ <=> Coproporphyrin III + Fe2+ (R11329, EC 4.99.1.9). Catalysed by protoporphyrin/coproporphyrin ferrochelatase: C0557_05470.
  L-Leucine <=> 4-Methyl-2-oxopentanoate. L-Leucine + 2-Oxoglutarate <=> 4-Methyl-2-oxopentanoate + L-Glutamate (R01090, EC 2.6.1.42). Catalysed by branched-chain amino acid aminotransferase: C0557_27135.
  (S)-3-Hydroxy-3-methylglutaryl-CoA <=> Acetoacetate. (S)-3-Hydroxy-3-methylglutaryl-CoA <=> Acetyl-CoA + Acetoacetate (R01360, EC 4.1.3.4). Catalysed by hydroxymethylglutaryl-CoA lyase: C0557_11855.
  Oxaloacetate <=> L-Aspartate. L-Aspartate + 2-Oxoglutarate <=> Oxaloacetate + L-Glutamate (R00355, EC 2.6.1.1). Catalysed by aspartate aminotransferase: C0557_08320.
  Pyruvate <=> L-Alanine. L-Alanine + 2-Oxoglutarate <=> Pyruvate + L-Glutamate (R00258, EC 2.6.1.2). Catalysed by alanine-synthesizing transaminase: C0557_17380.
  N-Acetyl-L-citrulline <=> L-Citrulline. N-Acetyl-L-citrulline + H2O <=> Acetate + L-Citrulline (R09107, EC 3.5.1.16). Catalysed by acetylornithine deacetylase: argE, C0557_27030.
  Anthraniloyl-CoA <=> 2-Methylquinolin-4-ol. Anthraniloyl-CoA + 2 Malonyl-CoA <=> 2-Methylquinolin-4-ol + 3 CO2 + 3 CoA (R12049, EC 2.3.1.-). Catalysed by acyl carrier protein: C0557_02095, C0557_09235.
  Indoleglycerol phosphate <=> Indole. Indoleglycerol phosphate <=> Indole + D-Glyceraldehyde 3-phosphate (R02340, EC 4.2.1.20). Catalysed by tryptophan synthase alpha chain: C0557_13185; tryptophan synthase beta chain: trpB.
  Nitrogen <=> Ammonia. 16 ATP + Nitrogen + 8 Reduced ferredoxin + 8 H+ + 16 H2O <=> 16 Orthophosphate + 16 ADP + 8 Oxidized ferredoxin + 2 Ammonia + Hydrogen (R05185, EC 1.18.6.1). Catalysed by nitrogenase delta subunit: anfG (C0557_14200); nitrogenase molybdenum-iron protein alpha chain: nifD (C0557_11585), anfD (C0557_14205); nitrogenase iron protein NifH: nifH (C0557_11590), nifH (C0557_14210); nitrogenase molybdenum-iron protein beta chain: nifK (C0557_11580), anfK (C0557_14195).
  Acetate <=> Acetyl-CoA. ATP + Acetate + CoA <=> AMP + Diphosphate + Acetyl-CoA (R00235, EC 6.2.1.1). Catalysed by acetyl-CoA synthetase: acs (C0557_00535).
  L-Gulonate <=> L-Gulono-1,4-lactone. L-Gulono-1,4-lactone + H2O <=> L-Gulonate (R02933, EC 3.1.1.17). Catalysed by gluconolactonase: C0557_25695.
  CO2 <=> Formate. CO2 + Hydrogen <=> Formate (R12754, EC 1.17.98.5). Catalysed by formate dehydrogenase (hydrogenase) / hydrogen-dependent carbon dioxide reductase: C0557_00560, C0557_20055.
  5,10-Methylenetetrahydrofolate <=> 5-Methyltetrahydrofolate. 5-Methyltetrahydrofolate + NAD+ <=> 5,10-Methylenetetrahydrofolate + NADH + H+ (R07168, EC 1.5.1.54). Catalysed by methylenetetrahydrofolate reductase (NADH): metF (C0557_27005).
  Cadaverine <=> 5-Aminopentanal. Cadaverine + 2-Oxoglutarate <=> 5-Aminopentanal + L-Glutamate (R12214, EC 2.6.1.82). Catalysed by putrescine aminotransferase: C0557_04240, ygjG (C0557_23035).
  5-Aminopentanal <=> 5-Aminopentanoate. 5-Aminopentanal + NAD+ + H2O <=> 5-Aminopentanoate + NADH + H+ (R12215, EC 1.2.1.19). Catalysed by aminobutyraldehyde dehydrogenase: patD (C0557_12365).
  Thiamin monophosphate <=> Thiamine. Thiamin monophosphate + H2O <=> Thiamine + Orthophosphate (R02135, EC 3.1.3.1, 3.1.3.100). Catalysed by alkaline phosphatase: C0557_04805; ribosome biogenesis GTPase / thiamine phosphate phosphatase: C0557_01060.
  2-trans,6-trans-Farnesal <=> Farnesoic acid. 2-trans,6-trans-Farnesal + NAD+ + H2O <=> Farnesoic acid + NADH + H+ (R08146, EC 1.2.1.3). Catalysed by aldehyde dehydrogenase (NAD+): C0557_11480.
  L-Threonine <=> 2-Oxobutanoate. L-Threonine <=> 2-Oxobutanoate + Ammonia (R00996, EC 4.3.1.19). Catalysed by threonine dehydratase: ilvA (C0557_27145).
  (Gal)1 (GlcNAc)2 (S)1 <=> (Gal)1 (GlcNAc)1 (S)1. G13074 + H2O <=> G01391 + N-Acetyl-D-glucosamine (R07809, EC 3.2.1.52). Catalysed by hexosaminidase: C0557_06985.
  (Gal)1 (GlcNAc)2 (S)2 <=> (Gal)1 (GlcNAc)1 (S)1. G13073 + H2O <=> G01391 + N-Acetyl-D-glucosamine 6-sulfate (R07810, EC 3.2.1.52). Catalysed by hexosaminidase: C0557_06985.
  7,8-Dihydroneopterin 3'-triphosphate <=> 6-Pyruvoyltetrahydropterin. 7,8-Dihydroneopterin 3'-triphosphate <=> 6-Pyruvoyltetrahydropterin + Triphosphate (R04286, EC 4.2.3.12). Catalysed by 6-pyruvoyltetrahydropterin/6-carboxytetrahydropterin synthase: queD.
  Ammonia <=> L-Glutamine. ATP + L-Glutamate + Ammonia <=> ADP + Orthophosphate + L-Glutamine (R00253, EC 6.3.1.2). Catalysed by glutamine synthetase: glnA (C0557_26445).
  (2R)-3-Sulfolactate <=> 3-Sulfopyruvate. (2R)-3-Sulfolactate + NAD+ <=> 3-Sulfopyruvate + NADH + H+ (R07136, EC 1.1.1.37). Catalysed by malate dehydrogenase: C0557_23670.
  L-Aspartate 4-semialdehyde <=> L-2,4-Diaminobutanoate. L-Glutamate + L-Aspartate 4-semialdehyde <=> 2-Oxoglutarate + L-2,4-Diaminobutanoate (R06977, EC 2.6.1.76). Catalysed by diaminobutyrate-2-oxoglutarate transaminase: C0557_11770, ectB (C0557_22015).
  O-Phospho-L-homoserine <=> L-Threonine. O-Phospho-L-homoserine + H2O <=> L-Threonine + Orthophosphate (R01466, EC 4.2.3.1). Catalysed by threonine synthase: C0557_02730.
  Reduced FMN <=> FMN. Reduced FMN + NAD+ <=> FMN + NADH + H+ (R05705, EC 1.5.1.41). Catalysed by NAD(P)H-flavin reductase: C0557_27490.
  1-Dephospho-KDO2-lipid A <=> 1-PEtN-KDO2-lipid A. Phosphatidylethanolamine + 1-Dephospho-KDO2-lipid A <=> Diacylglycerol + 1-PEtN-KDO2-lipid A (R12202, EC 2.7.8.43). Catalysed by lipid A ethanolaminephosphotransferase: C0557_07395.
  L-Serine <=> Pyruvate. L-Serine <=> Pyruvate + Ammonia (R00220, EC 4.3.1.17, 4.3.1.19). Catalysed by L-serine dehydratase: C0557_03730, C0557_14585; threonine dehydratase: ilvA.
  3-Aminopropanal <=> beta-Alanine. 3-Aminopropanal + NAD+ + H2O <=> beta-Alanine + NADH + H+ (R00904, EC 1.2.1.3). Catalysed by aldehyde dehydrogenase (NAD+): C0557_11480.
  8-Amino-7-(carboxyamino)nonanoate <=> Dethiobiotin. 8-Amino-7-(carboxyamino)nonanoate + ATP <=> Dethiobiotin + ADP + Orthophosphate (R12934, EC 6.3.3.3). Catalysed by dethiobiotin synthetase: bioD, C0557_11075.
  Decaprenol phosphate + UDP-N-acetyl-D-glucosamine <=> GlcNAc-pyrophosphoryldecaprenol. UDP-N-acetyl-D-glucosamine + Decaprenol phosphate <=> UMP + GlcNAc-pyrophosphoryldecaprenol (R12075, EC 2.7.8.35). Catalysed by UDP-GlcNAc:undecaprenyl-phosphate/decaprenyl-phosphate GlcNAc-1-phosphate transferase: C0557_27195.
  S-Adenosyl-L-methionine <=> S-Adenosyl-L-homocysteine. S-Adenosyl-L-methionine + DNA cytosine <=> S-Adenosyl-L-homocysteine + 5-Methylcytosine in DNA (R04858, EC 2.1.1.37). Catalysed by DNA (cytosine-5)-methyltransferase 1: C0557_19765, C0557_21880.
  1D-myo-Inositol 3-phosphate <=> myo-Inositol. 1D-myo-Inositol 3-phosphate + H2O <=> myo-Inositol + Orthophosphate (R01187, EC 3.1.3.25). Catalysed by myo-inositol-1(or 4)-monophosphatase: C0557_00345, C0557_18785.
  L-Arginine <=> Agmatine. L-Arginine <=> Agmatine + CO2 (R00566, EC 4.1.1.19). Catalysed by arginine decarboxylase: C0557_03720; arginine decarboxylase: C0557_21650.
  N4-Acetylaminobutanal <=> 4-Acetamidobutanoate. N4-Acetylaminobutanal + NAD+ + H2O <=> 4-Acetamidobutanoate + NADH + H+ (R05050, EC 1.2.1.3). Catalysed by aldehyde dehydrogenase (NAD+): C0557_11480.
  Putrescine <=> gamma-L-Glutamylputrescine. ATP + L-Glutamate + Putrescine <=> ADP + Orthophosphate + gamma-L-Glutamylputrescine (R07414, EC 6.3.1.11). Catalysed by gamma-glutamylputrescine synthase: C0557_17990.
  D-arabino-Hex-3-ulose 6-phosphate <=> D-Fructose 6-phosphate (R05339, EC 5.3.1.27). Catalysed by 6-phospho-3-hexuloisomerase: C0557_20400.
  Serotonin <=> N-Acetylserotonin. Acetyl-CoA + Serotonin <=> CoA + N-Acetylserotonin (R02911, EC 2.3.1.87). Catalysed by aralkylamine N-acetyltransferase: C0557_18400.
  6-Phospho-D-gluconate <=> 2-Dehydro-3-deoxy-6-phospho-D-gluconate. 6-Phospho-D-gluconate <=> 2-Dehydro-3-deoxy-6-phospho-D-gluconate + H2O (R02036, EC 4.2.1.12). Catalysed by phosphogluconate dehydratase: edd (C0557_14830).
  (S)-Malate <=> Pyruvate + CO2. (S)-Malate + NADP+ <=> Pyruvate + CO2 + NADPH + H+ (R00216, EC 1.1.1.40). Catalysed by malate dehydrogenase (oxaloacetate-decarboxylating)(NADP+): C0557_18360.
  sn-Glycerol 3-phosphate <=> 1-Acyl-sn-glycerol 3-phosphate. sn-Glycerol 3-phosphate + Acyl-CoA <=> 1-Acyl-sn-glycerol 3-phosphate + CoA (R00851, EC 2.3.1.15). Catalysed by glycerol-3-phosphate O-acyltransferase: C0557_00175.
  1-Acyl-sn-glycerol 3-phosphate <=> Phosphatidate. Phosphatidate + CoA <=> 1-Acyl-sn-glycerol 3-phosphate + Acyl-CoA (R02241, EC 2.3.1.51). Catalysed by 1-acyl-sn-glycerol-3-phosphate acyltransferase: C0557_22710.
  2,5-Dioxopentanoate <=> 2-Oxoglutarate. 2,5-Dioxopentanoate + NADP+ + H2O <=> 2-Oxoglutarate + NADPH + H+ (R00264, EC 1.2.1.3). Catalysed by aldehyde dehydrogenase (NAD+): C0557_11480.
  (S)-1-Pyrroline-5-carboxylate <=> L-Proline. L-Proline + NAD+ <=> (S)-1-Pyrroline-5-carboxylate + NADH + H+ (R01248, EC 1.5.1.2). Catalysed by pyrroline-5-carboxylate reductase: C0557_04820, C0557_09545.
  1,6-Anhydro-N-acetyl-beta-muramate <=> N-Acetylmuramic acid 6-phosphate. ATP + 1,6-Anhydro-N-acetyl-beta-muramate + H2O <=> ADP + N-Acetylmuramic acid 6-phosphate (R12755, EC 2.7.1.170). Catalysed by anhydro-N-acetylmuramic acid kinase: C0557_10615.
  Prephenate <=> L-Arogenate. Oxaloacetate + L-Arogenate <=> L-Aspartate + Prephenate (R01731, EC 2.6.1.57). Catalysed by aromatic-amino-acid transaminase: C0557_00240, C0557_23080.
  (S)-beta-Tyrosyl-[pcp] <=> 3-(4-Hydroxyphenyl)-3-oxopropanoyl-[pcp] (R11369). Catalysed by PLP-dependent transaminase: C0557_04220.
  L-Ornithine <=> D-Ornithine (R00672, EC 5.1.1.10). Catalysed by amino-acid racemase: C0557_21030.
  L-Arogenate <=> L-Phenylalanine. L-Arogenate <=> L-Phenylalanine + H2O + CO2 (R00691, EC 4.2.1.51). Catalysed by chorismate mutase / prephenate dehydratase: pheA.
  N-Acetyl-D-glucosamine <=> N-Acetyl-D-glucosamine 6-phosphate. ATP + N-Acetyl-D-glucosamine <=> ADP + N-Acetyl-D-glucosamine 6-phosphate (R01201, EC 2.7.1.59). Catalysed by N-acetylglucosamine kinase: C0557_09360.
  L-Ornithine <=> Putrescine. L-Ornithine <=> Putrescine + CO2 (R00670, EC 4.1.1.17). Catalysed by ornithine decarboxylase: C0557_21835.
  Nitrite <=> Ammonia. Ammonia + 3 NADP+ + 2 H2O <=> Nitrite + 3 NADPH + 3 H+ (R00789, EC 1.7.1.4). Catalysed by nitrite reductase [NAD(P)H]: nirD.
  UDP-glucuronate <=> UDP-D-galacturonate (R01385, EC 5.1.3.6). Catalysed by UDP-glucuronate 4-epimerase: C0557_16360.
  Hexadecanoic acid <=> Palmitoyl-CoA. ATP + Hexadecanoic acid + CoA <=> AMP + Palmitoyl-CoA + Diphosphate (R01280, EC 6.2.1.3). Catalysed by long-chain-fatty-acid---CoA ligase: C0557_14540.
  Ubiquinone + NADH + H+ => Ubiquinol + NAD+. Ubiquinone + NADH + H+ + 4 H+ <=> Ubiquinol + NAD+ + 4 H+ (R11945, EC 7.1.1.2). Catalysed by NADH-quinone oxidoreductase subunit A: nuoA (C0557_17365); NADH-quinone oxidoreductase subunit B: C0557_17360; NADH-quinone oxidoreductase subunit E: C0557_17350; NADH-quinone oxidoreductase subunit F: C0557_17345; NADH-quinone oxidoreductase subunit G: C0557_17340; NADH-quinone oxidoreductase subunit H: C0557_17335; NADH-quinone oxidoreductase subunit I: C0557_17330; NADH-quinone oxidoreductase subunit J: C0557_17325; NADH-quinone oxidoreductase subunit K: C0557_17320; NADH-quinone oxidoreductase subunit L: C0557_17315; NADH-quinone oxidoreductase subunit M: C0557_17310; NADH-quinone oxidoreductase subunit N: C0557_17305; NADH-quinone oxidoreductase subunit C/D: C0557_17355.
  D-Ribose 5-phosphate <=> 5-Phospho-alpha-D-ribose 1-diphosphate. ATP + D-Ribose 5-phosphate <=> AMP + 5-Phospho-alpha-D-ribose 1-diphosphate (R01049, EC 2.7.6.1). Catalysed by ribose-phosphate pyrophosphokinase: C0557_13475.
  2-Oxoadipate <=> Glutaryl-CoA. 2-Oxoadipate + CoA + NAD+ <=> Glutaryl-CoA + CO2 + NADH + H+ (R01933, EC 1.2.1.-). Catalysed by dihydrolipoyl dehydrogenase: lpdA; 2-oxoglutarate dehydrogenase E2 component (dihydrolipoamide succinyltransferase): C0557_07125.
  Malonyl-[acyl-carrier protein] + Hexadecanoyl-[acp] <=> 3-Oxostearoyl-[acp]. Hexadecanoyl-[acp] + Malonyl-[acyl-carrier protein] <=> 3-Oxostearoyl-[acp] + Acyl-carrier protein + CO2 (R07762, EC 2.3.1.179, 2.3.1.41). Catalysed by 3-oxoacyl-[acyl-carrier-protein] synthase I: C0557_17570; 3-oxoacyl-[acyl-carrier-protein] synthase II: fabF, C0557_04440.
  3-Oxostearoyl-[acp] <=> (3R)-3-Hydroxyoctadecanoyl-[acyl-carrier protein]. 3-Oxostearoyl-[acp] + NADPH + H+ <=> (3R)-3-Hydroxyoctadecanoyl-[acyl-carrier protein] + NADP+ (R07763, EC 1.1.1.100). Catalysed by 3-oxoacyl-[acyl-carrier protein] reductase: C0557_04425, C0557_06440, C0557_08740, C0557_09230, C0557_21525.
  (3R)-3-Hydroxyoctadecanoyl-[acyl-carrier protein] <=> (2E)-Octadecenoyl-[acp]. (3R)-3-Hydroxyoctadecanoyl-[acyl-carrier protein] <=> (2E)-Octadecenoyl-[acp] + H2O (R07764, EC 2.3.1.-, 4.2.1.-). Catalysed by 3-hydroxyacyl-[acyl-carrier-protein] dehydratase: fabZ.
  (2E)-Octadecenoyl-[acp] <=> Octadecanoyl-[acyl-carrier protein]. (2E)-Octadecenoyl-[acp] + NADH + H+ <=> Octadecanoyl-[acyl-carrier protein] + NAD+ (R07765, EC 1.3.1.9). Catalysed by enoyl-[acyl-carrier protein] reductase I: C0557_13035.
  Retinol <=> Retinal. Retinol + NAD+ <=> Retinal + NADH + H+ (R02124, EC 1.1.1.1). Catalysed by S-(hydroxymethyl)glutathione dehydrogenase / alcohol dehydrogenase: C0557_12675; alcohol dehydrogenase, propanol-preferring: C0557_14155.
  CoA <=> Acyl-carrier protein. CoA + Apo-[acyl-carrier protein] <=> Adenosine 3',5'-bisphosphate + Acyl-carrier protein (R01625, EC 2.7.8.7). Catalysed by holo-[acyl-carrier protein] synthase: acpS (C0557_02080), acpS (C0557_18885); enterobactin synthetase component D / holo-[acyl-carrier protein] synthase: C0557_06350.
  Acyl-carrier protein <=> Pantetheine 4'-phosphate. Acyl-carrier protein + H2O <=> Pantetheine 4'-phosphate + Apo-[acyl-carrier protein] (R01623, EC 3.1.4.14). Catalysed by acyl carrier protein phosphodiesterase: C0557_04920.
  Pantetheine 4'-phosphate <=> Dephospho-CoA. Dephospho-CoA + H2O <=> Pantetheine 4'-phosphate + AMP (R03036, EC 3.6.1.9). Catalysed by nucleoside triphosphate diphosphatase: C0557_03805.
  Butanoyl-CoA <=> Acetoacetyl-CoA. Butanoyl-CoA + Acetoacetate <=> Butanoic acid + Acetoacetyl-CoA (R01365, EC 2.8.3.9). Catalysed by acetate CoA/acetoacetate CoA-transferase alpha subunit: C0557_15930; acetate CoA/acetoacetate CoA-transferase beta subunit: C0557_15925.
  Acetoacetyl-CoA <=> Acetoacetate. Acetoacetyl-CoA + Acetate <=> Acetoacetate + Acetyl-CoA (R01359, EC 2.8.3.8). Catalysed by acetate CoA/acetoacetate CoA-transferase alpha subunit: C0557_15930; acetate CoA/acetoacetate CoA-transferase beta subunit: C0557_15925; acetate CoA-transferase: C0557_15840.
  Acetoacetyl-CoA <=> (S)-3-Hydroxybutanoyl-CoA. (S)-3-Hydroxybutanoyl-CoA + NADP+ <=> Acetoacetyl-CoA + NADPH + H+ (R01976, EC 1.1.1.157). Catalysed by 3-hydroxybutyryl-CoA dehydrogenase: C0557_22785.
  (S)-3-Hydroxybutanoyl-CoA <=> (R)-3-Hydroxybutanoyl-CoA (R03276, EC 5.1.2.3). Catalysed by 3-hydroxyacyl-CoA dehydrogenase / enoyl-CoA hydratase / 3-hydroxybutyryl-CoA epimerase: fadJ; 3-hydroxyacyl-CoA dehydrogenase / enoyl-CoA hydratase / 3-hydroxybutyryl-CoA epimerase / enoyl-CoA isomerase: fadB.
  Crotonoyl-CoA <=> Butanoyl-CoA. Butanoyl-CoA + NAD+ <=> Crotonoyl-CoA + NADH + H+ (R01171, EC 1.3.1.44). Catalysed by enoyl-[acyl-carrier protein] reductase / trans-2-enoyl-CoA reductase (NAD+): C0557_25975.
  3-Oxopropanoate <=> beta-Alanine. beta-Alanine + 2-Oxoglutarate <=> 3-Oxopropanoate + L-Glutamate (R00908, EC 2.6.1.19, 2.6.1.55). Catalysed by 4-aminobutyrate aminotransferase: C0557_24715; taurine---2-oxoglutarate transaminase: C0557_06260.
  Propanoyl-CoA <=> Propanoyl phosphate. Propanoyl-CoA + Orthophosphate <=> Propanoyl phosphate + CoA (R00921, EC 2.3.1.8). Catalysed by phosphate acetyltransferase: C0557_17415.
  Propanoyl-CoA <=> (S)-Methylmalonyl-CoA. (S)-Methylmalonyl-CoA <=> Propanoyl-CoA + CO2 (R00923, EC 4.1.1.-). Catalysed by methylmalonyl-CoA decarboxylase: C0557_05950.
  Propanoyl-CoA <=> 2-Methylacetoacetyl-CoA. Propanoyl-CoA + Acetyl-CoA <=> CoA + 2-Methylacetoacetyl-CoA (R00927, EC 2.3.1.16). Catalysed by acetyl-CoA acyltransferase: fadA.
  Propanoyl-CoA <=> Succinyl-CoA. Propanoyl-CoA + Succinate <=> Succinyl-CoA + Propanoate (R11773, EC 2.8.3.27). Catalysed by propionyl-CoA:succinyl-CoA transferase: C0557_05955.
  2,5-Dichloro-4-oxohex-2-enedioate <=> 2,5-Dichloro-carboxymethylenebut-2-en-4-olide. 2,5-Dichloro-carboxymethylenebut-2-en-4-olide + H2O <=> 2,5-Dichloro-4-oxohex-2-enedioate (R06835, EC 3.1.1.45). Catalysed by carboxymethylenebutenolidase: C0557_22635, C0557_27430.
  Fumarate <=> L-Aspartate. L-Aspartate <=> Fumarate + Ammonia (R00490, EC 4.3.1.1). Catalysed by aspartate ammonia-lyase: aspA (C0557_00940).
  L-Glutamate <=> L-Glutamine. L-Glutamine + H2O <=> L-Glutamate + Ammonia (R00256, EC 3.5.1.2, 6.3.5.5). Catalysed by glutaminase: C0557_11425; carbamoyl-phosphate synthase large subunit: carB; carbamoyl-phosphate synthase small subunit: C0557_02840.
  2-Oxoglutaramate <=> 2-Oxoglutarate. 2-Oxoglutaramate + H2O <=> 2-Oxoglutarate + Ammonia (R00269, EC 3.5.1.3). Catalysed by omega-amidase: C0557_03890.
  L-Glutamate <=> D-Glutamate (R00260, EC 5.1.1.3). Catalysed by glutamate racemase: C0557_27080.
  2-Oxoglutarate <=> L-Glutamate. 2 L-Glutamate + NADP+ <=> L-Glutamine + 2-Oxoglutarate + NADPH + H+ (R00114, EC 1.4.1.13). Catalysed by glutamate synthase (NADPH) large chain: C0557_23615; glutamate synthase (NADPH) small chain: C0557_23620.
  L-Glutamate <=> (S)-1-Pyrroline-5-carboxylate. (S)-1-Pyrroline-5-carboxylate + NAD+ + 2 H2O <=> L-Glutamate + NADH + H+ (R00707, EC 1.2.1.88). Catalysed by RHH-type transcriptional regulator, proline utilization regulon repressor / proline dehydrogenase / delta 1-pyrroline-5-carboxylate dehydrogenase: putA.
  2-Hydroxy-3-oxopropanoate <=> 2-Dehydro-3-deoxy-D-glucarate. 2-Hydroxy-3-oxopropanoate + Pyruvate <=> 2-Dehydro-3-deoxy-D-glucarate (R03277, EC 4.1.2.20). Catalysed by 2-dehydro-3-deoxyglucarate aldolase: C0557_23225.
  Glyoxylate <=> Glycolate. Glycolate + NADP+ <=> Glyoxylate + NADPH + H+ (R00465, EC 1.1.1.79). Catalysed by glyoxylate/hydroxypyruvate/2-ketogluconate reductase: C0557_25335; glyoxylate/hydroxypyruvate reductase: C0557_08960, C0557_13725.
  (4R)-4-Hydroxy-2-oxoglutarate <=> L-erythro-4-Hydroxyglutamate. L-erythro-4-Hydroxyglutamate + 2-Oxoglutarate <=> (4R)-4-Hydroxy-2-oxoglutarate + L-Glutamate (R05052, EC 2.6.1.1). Catalysed by aspartate aminotransferase: C0557_08320.
  L-erythro-4-Hydroxyglutamate <=> L-1-Pyrroline-3-hydroxy-5-carboxylate. L-1-Pyrroline-3-hydroxy-5-carboxylate + NAD+ + 2 H2O <=> L-erythro-4-Hydroxyglutamate + NADH + H+ (R04444, EC 1.2.1.88). Catalysed by RHH-type transcriptional regulator, proline utilization regulon repressor / proline dehydrogenase / delta 1-pyrroline-5-carboxylate dehydrogenase: putA.
  L-erythro-4-Hydroxyglutamate <=> L-1-Pyrroline-3-hydroxy-5-carboxylate. L-1-Pyrroline-3-hydroxy-5-carboxylate + NADP+ + 2 H2O <=> L-erythro-4-Hydroxyglutamate + NADPH + H+ (R04445, EC 1.2.1.88). Catalysed by RHH-type transcriptional regulator, proline utilization regulon repressor / proline dehydrogenase / delta 1-pyrroline-5-carboxylate dehydrogenase: putA.
  L-erythro-4-Hydroxyglutamate <=> L-4-Hydroxyglutamate semialdehyde. L-erythro-4-Hydroxyglutamate + NADH + H+ <=> L-4-Hydroxyglutamate semialdehyde + NAD+ + H2O (R05051, EC 1.2.1.88). Catalysed by RHH-type transcriptional regulator, proline utilization regulon repressor / proline dehydrogenase / delta 1-pyrroline-5-carboxylate dehydrogenase: putA.
  (4R)-4-Hydroxy-2-oxoglutarate <=> L-erythro-4-Hydroxyglutamate. D-Aspartate + (4R)-4-Hydroxy-2-oxoglutarate <=> Oxaloacetate + L-erythro-4-Hydroxyglutamate (R05053, EC 2.6.1.21). Catalysed by D-alanine transaminase: C0557_04710.
  Glycolaldehyde <=> Glycolate. Glycolaldehyde + NAD+ + H2O <=> Glycolate + NADH + H+ (R01333, EC 1.2.1.21). Catalysed by lactaldehyde dehydrogenase / glycolaldehyde dehydrogenase: C0557_12785.
  Pyridoxine <=> Pyridoxine phosphate. ATP + Pyridoxine <=> ADP + Pyridoxine phosphate (R01909, EC 2.7.1.35). Catalysed by pyridoxine kinase: C0557_10635, pdxK (C0557_18300).
  Glycine <=> L-2-Amino-3-oxobutanoic acid. Acetyl-CoA + Glycine <=> CoA + L-2-Amino-3-oxobutanoic acid (R00371, EC 2.3.1.29). Catalysed by glycine C-acetyltransferase: kbl (C0557_25585).
  Glycine <=> L-Threonine. L-Threonine <=> Glycine + Acetaldehyde (R00751, EC 4.1.2.48). Catalysed by threonine aldolase: C0557_08040.
  L-Threonine <=> L-2-Amino-3-oxobutanoic acid. L-Threonine + NAD+ <=> L-2-Amino-3-oxobutanoic acid + NADH + H+ (R01465, EC 1.1.1.103). Catalysed by threonine 3-dehydrogenase: C0557_25580.
  Ammonia <=> Hydroxylamine. Ammonia + NAD+ + H2O <=> Hydroxylamine + NADH + H+ (R00143, EC 1.7.99.1). Catalysed by hydroxylamine reductase: C0557_08060.
  Ammonia <=> Carbamoyl phosphate. ATP + Ammonia + HCO3- <=> ADP + Carbamoyl phosphate + H2O (R00150, EC 2.7.2.2). Catalysed by carbamate kinase: arcC (C0557_01580).
  Carbamoyl phosphate + Oxamate <=> Oxalureate. Carbamoyl phosphate + Oxamate <=> Orthophosphate + Oxalureate (R02937, EC 2.1.3.5). Catalysed by oxamate carbamoyltransferase: C0557_08650.
  L-Aspartate <=> D-Aspartate (R00491, EC 5.1.1.13). Catalysed by aspartate racemase: C0557_01160.
  Pyruvate <=> (S)-Lactate. (S)-Lactate + 2 Ferricytochrome c <=> Pyruvate + 2 Ferrocytochrome c + 2 H+ (R00196, EC 1.1.2.3). Catalysed by L-lactate dehydrogenase (cytochrome): lldD (C0557_13755), lldD (C0557_25520).
  Acetate <=> Acetyl adenylate. ATP + Acetate <=> Diphosphate + Acetyl adenylate (R00316, EC 6.2.1.1). Catalysed by acetyl-CoA synthetase: acs.
  Acetyl adenylate <=> Acetyl-CoA. Acetyl adenylate + CoA <=> AMP + Acetyl-CoA (R00236, EC 6.2.1.1). Catalysed by acetyl-CoA synthetase: acs.
  Acetaldehyde <=> Acetate. Acetaldehyde + NAD+ + H2O <=> Acetate + NADH + H+ (R00710, EC 1.2.1.3). Catalysed by aldehyde dehydrogenase (NAD+): C0557_11480.
  Acetaldehyde <=> Acetate. Acetaldehyde + NADP+ + H2O <=> Acetate + NADPH + H+ (R00711, EC 1.2.1.-). Catalysed by aldehyde dehydrogenase: C0557_14160.
  Methylphosphonate <=> alpha-D-Ribose 1-methylphosphonate 5-triphosphate. ATP + Methylphosphonate <=> alpha-D-Ribose 1-methylphosphonate 5-triphosphate + Adenine (R10185, EC 2.7.8.37). Catalysed by alpha-D-ribose 1-methylphosphonate 5-triphosphate synthase subunit PhnL: phnL (C0557_00670); alpha-D-ribose 1-methylphosphonate 5-triphosphate synthase subunit PhnI: C0557_00685; alpha-D-ribose 1-methylphosphonate 5-triphosphate synthase subunit PhnH: C0557_00690; alpha-D-ribose 1-methylphosphonate 5-triphosphate synthase subunit PhnG: phnG (C0557_00695).
  alpha-D-Ribose 1-methylphosphonate 5-triphosphate <=> alpha-D-Ribose 1-methylphosphonate 5-phosphate. alpha-D-Ribose 1-methylphosphonate 5-triphosphate + H2O <=> alpha-D-Ribose 1-methylphosphonate 5-phosphate + Diphosphate (R10186, EC 3.6.1.63). Catalysed by alpha-D-ribose 1-methylphosphonate 5-triphosphate diphosphatase: C0557_00665.
  alpha-D-Ribose 1-methylphosphonate 5-phosphate <=> alpha-D-Ribose 1,2-cyclic phosphate 5-phosphate. alpha-D-Ribose 1-methylphosphonate 5-phosphate + S-Adenosyl-L-methionine + Reduced acceptor <=> alpha-D-Ribose 1,2-cyclic phosphate 5-phosphate + Methane + L-Methionine + 5'-Deoxyadenosine + Acceptor (R10204, EC 4.7.1.1). Catalysed by alpha-D-ribose 1-methylphosphonate 5-phosphate C-P lyase: C0557_00680.
  alpha-D-Ribose 1,2-cyclic phosphate 5-phosphate <=> D-Ribose 1,5-bisphosphate. alpha-D-Ribose 1,2-cyclic phosphate 5-phosphate + H2O <=> D-Ribose 1,5-bisphosphate (R10205, EC 3.1.4.55). Catalysed by phosphoribosyl 1,2-cyclic phosphate phosphodiesterase: C0557_00655.
  D-Ribose 1,5-bisphosphate <=> 5-Phospho-alpha-D-ribose 1-diphosphate. D-Ribose 1,5-bisphosphate + ATP <=> 5-Phospho-alpha-D-ribose 1-diphosphate + ADP (R06836, EC 2.7.4.23). Catalysed by ribose 1,5-bisphosphokinase: C0557_00660.
  Methylglyoxal <=> Pyruvate. Methylglyoxal + NAD+ + H2O <=> Pyruvate + NADH + H+ (R00203, EC 1.2.1.22). Catalysed by lactaldehyde dehydrogenase / glycolaldehyde dehydrogenase: C0557_12785.
  Acetyl phosphate <=> Acetate. Acetyl phosphate + H2O <=> Acetate + Orthophosphate (R00317, EC 3.6.1.7). Catalysed by acylphosphatase: C0557_08480.
  Pyruvate <=> Acetyl-CoA. Acetyl-CoA + Formate <=> CoA + Pyruvate (R00212, EC 2.3.1.54). Catalysed by formate C-acetyltransferase: pflB (C0557_08190).
  Pyruvate <=> (S)-Lactate. (S)-Lactate + NAD+ <=> Pyruvate + NADH + H+ (R00703, EC 1.1.1.27). Catalysed by L-lactate dehydrogenase: C0557_11305.
  Pyruvate <=> (R)-Lactate. (R)-Lactate + NAD+ <=> Pyruvate + NADH + H+ (R00704, EC 1.1.1.28). Catalysed by D-lactate dehydrogenase (quinone): C0557_16835; D-lactate dehydrogenase: C0557_12860.
  Pyruvate <=> L-Cysteine. L-Cysteine + H2O <=> Hydrogen sulfide + Pyruvate + Ammonia (R00782, EC 4.4.1.1, 4.4.1.13). Catalysed by cystathionine gamma-lyase: C0557_21120; cysteine-S-conjugate beta-lyase: C0557_22675; cysteine-S-conjugate beta-lyase: C0557_10715.
  L-Cystine <=> Thiocysteine. L-Cystine + H2O <=> Pyruvate + Ammonia + Thiocysteine (R02408, EC 4.4.1.1, 4.4.1.13). Catalysed by cystathionine gamma-lyase: C0557_21120; cysteine-S-conjugate beta-lyase: C0557_22675; cysteine-S-conjugate beta-lyase: C0557_10715.
  L-Cysteate <=> 3-Sulfopyruvate. L-Cysteate + 2-Oxoglutarate <=> 3-Sulfopyruvate + L-Glutamate (R02433, EC 2.6.1.1). Catalysed by aspartate aminotransferase: C0557_08320.
  L-Cysteate <=> Pyruvate. L-Cysteate + H2O <=> Pyruvate + HSO3- + Ammonia (R07634, EC 4.4.1.25). Catalysed by L-cysteate sulfo-lyase: C0557_01155.
  Pyruvate <=> D-Alanine. D-Alanine + 2-Oxoglutarate <=> Pyruvate + D-Glutamate (R01148, EC 2.6.1.21). Catalysed by D-alanine transaminase: C0557_04710.
  D-Alanine <=> D-Alanyl-D-alanine. ATP + 2 D-Alanine <=> ADP + Orthophosphate + D-Alanyl-D-alanine (R01150, EC 6.3.2.4). Catalysed by D-alanine-D-alanine ligase: C0557_01420, ddl (C0557_03120), C0557_04785.
  D-Alanine <=> O-D-Alanyl-poly(ribitol phosphate). ATP + D-Alanine + Poly(ribitol phosphate) <=> AMP + Diphosphate + O-D-Alanyl-poly(ribitol phosphate) (R02718, EC 6.1.1.13). Catalysed by D-alanine--poly(phosphoribitol) ligase subunit 1: C0557_09705; D-alanine--poly(phosphoribitol) ligase subunit 2: C0557_09700.
  Pyruvate <=> D-Alanine. D-Amino acid + Pyruvate <=> 2-Oxo acid + D-Alanine (R01344, EC 2.6.1.21). Catalysed by D-alanine transaminase: C0557_04710.
  Pyruvate <=> Mercaptopyruvate. Mercaptopyruvate + Thioredoxin <=> Hydrogen sulfide + Pyruvate + Thioredoxin disulfide (R03105, EC 2.8.1.2). Catalysed by thiosulfate/3-mercaptopyruvate sulfurtransferase: C0557_18720.
  L-Cysteine <=> D-Cysteine (R00903, EC 5.1.1.10). Catalysed by amino-acid racemase: C0557_21030.
  D-Cysteine <=> Pyruvate. D-Cysteine + H2O <=> Hydrogen sulfide + Ammonia + Pyruvate (R01874, EC 4.4.1.15). Catalysed by D-cysteine desulfhydrase: C0557_15210.
  Pyruvate <=> Acetate. Pyruvate + Ubiquinone + H2O <=> Acetate + Ubiquinol + CO2 (R03145, EC 1.2.5.1). Catalysed by pyruvate dehydrogenase (quinone): C0557_08045.
  3-Sulfinylpyruvate <=> 3-Sulfino-L-alanine. 3-Sulfino-L-alanine + 2-Oxoglutarate <=> 3-Sulfinylpyruvate + L-Glutamate (R02619, EC 2.6.1.1). Catalysed by aspartate aminotransferase: C0557_08320.
  L-Cysteine + [Enzyme]-cysteine <=> [Enzyme]-S-sulfanylcysteine. [Enzyme]-cysteine + L-Cysteine <=> [Enzyme]-S-sulfanylcysteine + L-Alanine (R07460, EC 2.8.1.7). Catalysed by cysteine desulfurase: nifS (C0557_11540), C0557_18770.
  Taurine <=> Sulfoacetaldehyde. Taurine + 2-Oxoglutarate <=> Sulfoacetaldehyde + L-Glutamate (R01684, EC 2.6.1.55). Catalysed by taurine---2-oxoglutarate transaminase: C0557_06260.
  Sulfoacetaldehyde <=> 2-Hydroxyethanesulfonate. Sulfoacetaldehyde + NADPH + H+ <=> 2-Hydroxyethanesulfonate + NADP+ (R02600, EC 1.1.1.313). Catalysed by sulfoacetaldehyde reductase: C0557_06255.
  Pyruvate <=> (R)-Lactate. (R)-Lactate + Quinone <=> Pyruvate + Hydroquinone (R11591, EC 1.1.5.12). Catalysed by D-lactate dehydrogenase (quinone): C0557_16835.
  Mercaptopyruvate <=> L-Cysteine. L-Cysteine + 2-Oxoglutarate <=> Mercaptopyruvate + Glutamate (R00896, EC 2.6.1.1). Catalysed by aspartate aminotransferase: C0557_08320.
  Methylglyoxal <=> Hydroxyacetone. Methylglyoxal + NADPH + H+ <=> Hydroxyacetone + NADP+ (R02528, EC 1.1.1.-). Catalysed by NADP-dependent alcohol dehydrogenase: C0557_22690.
  Phosphoenolpyruvate <=> Pyruvate. Nucleoside triphosphate + Pyruvate <=> NDP + Phosphoenolpyruvate (R02320, EC 2.7.1.40). Catalysed by pyruvate kinase: C0557_10460, pyk.
  Oxaloacetate <=> L-Aspartate. L-Aspartate + H2O + Oxygen <=> Oxaloacetate + Ammonia + Hydrogen peroxide (R00357, EC 1.4.3.16). Catalysed by L-aspartate oxidase: C0557_18945.
